model_Lplantarum_sampler (BioSystemsUM/merlinv4_paper): Selenocompound metabolism
Organism: Lactiplantibacillus plantarum WCFS1
11 reactions and 8 genes.

1. O-Phosphorylhomoserine + L-Selenocysteine <=> L-Selenocystathionine + Orthophosphate, EC 2.5.1.48
   O-Phosphorylhomoserine + L-Selenocysteine <=> L-Selenocystathionine + Orthophosphate  (inside)
   Genes: lp_0255

2. L-Selenocystathionine + H2O <=> Selenohomocysteine + Ammonia + Pyruvate, EC 4.4.1.13
   H2O + L-Selenocystathionine <=> Ammonia + Pyruvate + Selenohomocysteine  (inside)
   Genes: lp_2751 or lp_2888 or lp_3517

3. Se-Methyl-L-selenocysteine + H2O <=> Pyruvate + Ammonia + Methaneselenol, EC 4.4.1.13, 4.4.1.1
   H2O + Se-Methyl-L-selenocysteine <=> Ammonia + Pyruvate + Methaneselenol  (inside)
   Genes: lp_2888 or lp_2751 or lp_3517

4. 2 NADPH + 2 H+ + Methylselenic acid <=> 2 NADP+ + 2 H2O + Methaneselenol, EC 1.8.1.9
   Methylselenic acid + 2 H+ + 2 NADPH <=> 2 H2O + 2 NADP+ + Methaneselenol  (inside)
   Genes: lp_0761

5. Selenohomocysteine + 5-Methyltetrahydropteroyltri-L-glutamate <=> L-Selenomethionine + Tetrahydropteroyltri-L-glutamate, EC 2.1.1.13, 2.1.1.14
   Selenohomocysteine + 5-Methyltetrahydropteroyltri-L-glutamate <=> L-Selenomethionine + Tetrahydropteroyltri-L-glutamate  (inside)
   Genes: lp_1375

6. ATP + L-Selenomethionine + tRNA(Met) <=> AMP + Diphosphate + Selenomethionyl-tRNA(Met), EC 6.1.1.10
   L-Selenomethionine + ATP + tRNA(Met) <=> Diphosphate + AMP + Selenomethionyl-tRNA(Met)  (inside)
   Genes: lp_0454

7. O-Succinyl-L-homoserine + L-Selenocysteine <=> L-Selenocystathionine + Succinate, EC 2.5.1.48
   O-Succinyl-L-homoserine + L-Selenocysteine <=> Succinate + L-Selenocystathionine  (inside)
   Genes: lp_0255

8. ATP + Selenate <=> Diphosphate + Adenylylselenate, EC 2.7.7.4
   Selenate + ATP <=> Diphosphate + Adenylylselenate  (inside)
   Genes: lp_1378

9. Hydrogen selenide + 3 NADP+ + 3 H2O <=> Selenite + 3 NADPH + 5 H+, EC 1.8.1.9
   3 H2O + 3 NADP+ + Hydrogen selenide <=> 5 H+ + Selenite + 3 NADPH  (inside)
   Genes: lp_0761

10. Selenite + 4 Glutathione + 2 H+ <=> Selenodiglutathione + Glutathione disulfide + 3 H2O
   2 H+ + Selenite + 4 Glutathione <=> Glutathione disulfide + 3 H2O + Selenodiglutathione  (inside)

11. Selenodiglutathione + Glutathione <=> Glutathioselenol + Glutathione disulfide
   Selenodiglutathione + Glutathione <=> Glutathione disulfide + Glutathioselenol  (inside)